EMBL GEMs Clostridium sporosphaeroides DSM 1294 VPI 4527: Tyrosine, Tryptophan, and Phenylalanine Metabolism
Organism: Clostridium sporosphaeroides DSM 1294 VPI 4527
19 reactions and 23 genes.
The model file names no subsystems; reactions are grouped by the subsystem or pathway that their identifiers have in BiGG, VMH, KEGG or MetaCyc, so a group may be only a fragment of its pathway.

reaction | equation | compartment | EC | gene rule | PMID
3-deoxy-D-arabino-heptulosonate 7-phosphate synthetase | D-Erythrose 4-phosphate + H2O + Phosphoenolpyruvate -> 2-Dehydro-3-deoxy-D-arabino-heptonate 7-phosphate + Phosphate | cytosol | 2.5.1.54 | WP_020073861.1 | -
3-dehydroquinate synthase | 2-Dehydro-3-deoxy-D-arabino-heptonate 7-phosphate -> 3-Dehydroquinate + Phosphate | cytosol | 4.2.3.4 | WP_020073863.1 | -
3-dehydroquinate dehydratase, irreversible | 3-Dehydroquinate -> 3-Dehydroshikimate + H2O | cytosol | 4.2.1.10 | WP_020074156.1 | -
Shikimate dehydrogenase | 3-Dehydroshikimate + H+ + NADPH <-> NADP+ + Shikimate | cytosol | 1.1.1.282 | WP_020073859.1 | -
Shikimate kinase | ATP + Shikimate -> ADP + H+ + Shikimate 5-phosphate | cytosol | 2.7.1.71 | WP_020073860.1 | -
3-phosphoshikimate 1-carboxyvinyltransferase | Phosphoenolpyruvate + Shikimate 5-phosphate <-> 5-O-(1-Carboxyvinyl)-3-phosphoshikimate + Phosphate | cytosol | 2.5.1.19 | WP_020073862.1 or WP_020073864.1 | -
Chorismate synthase | 5-O-(1-Carboxyvinyl)-3-phosphoshikimate -> Chorismate + Phosphate | cytosol | 4.2.3.5 | WP_020073865.1 | -
Anthranilate synthase | Chorismate + L-Glutamine -> Anthranilate + L-Glutamate + H+ + Pyruvate | cytosol | 4.1.3.27 | WP_020073613.1 or WP_020073614.1 or (WP_020073613.1 and WP_020073614.1) | -
Anthranilate phosphoribosyltransferase | Anthranilate + 5-Phospho-alpha-D-ribose 1-diphosphate -> Diphosphate + N-(5-Phospho-D-ribosyl)anthranilate | cytosol | 2.4.2.18 | WP_020073612.1 or WP_020073613.1 | -
Phosphoribosylanthranilate isomerase (irreversible) | N-(5-Phospho-D-ribosyl)anthranilate -> 1-(2-Carboxyphenylamino)-1-deoxy-D-ribulose 5-phosphate | cytosol | 5.3.1.24 | WP_020073610.1 | -
Indole-3-glycerol-phosphate synthase | 1-(2-Carboxyphenylamino)-1-deoxy-D-ribulose 5-phosphate + H+ -> C'-(3-Indolyl)-glycerol 3-phosphate + CO2 + H2O | cytosol | 4.1.1.48 | WP_020073611.1 | -
Tryptophan synthase (indoleglycerol phosphate) | C'-(3-Indolyl)-glycerol 3-phosphate + L-Serine -> Glyceraldehyde 3-phosphate + H2O + L-Tryptophan | cytosol | 4.2.1.20 | WP_020073608.1 and WP_020073609.1 | -
Tryptophan synthase (indoleglycerol phosphate) | C'-(3-Indolyl)-glycerol 3-phosphate -> Glyceraldehyde 3-phosphate + Indole | cytosol | 4.2.1.20 | WP_020073608.1 | -
Tryptophan synthase (indole) | Indole + L-Serine -> H2O + L-Tryptophan | cytosol | 4.2.1.20 | WP_020073609.1 | -
Phenylalanine transaminase | 2-Oxoglutarate + L-Phenylalanine <-> L-Glutamate + Phenylpyruvate | cytosol | 2.6.1.9 | WP_020071635.1 or WP_020071795.1 or WP_020071914.1 or WP_020073177.1 or WP_020073451.1 or WP_020073909.1 | -
Tyrosine transaminase | 2-Oxoglutarate + L-Tyrosine <-> 3-(4-Hydroxyphenyl)pyruvate + L-Glutamate | cytosol | 2.6.1.1, 2.6.1.5, 2.6.1.57 | WP_020071635.1 or WP_020071795.1 or WP_020071914.1 or WP_020073177.1 or WP_020073909.1 | -
Chorismate mutase | Chorismate -> Prephenate | cytosol | 5.4.99.5 | WP_020073861.1 or WP_020073866.1 or WP_020074174.1 | -
Prephenate dehydrogenase | NAD+ + Prephenate -> 3-(4-Hydroxyphenyl)pyruvate + CO2 + NADH | cytosol | 1.3.1.12 | WP_020073862.1 | -
Prephenate dehydratase | H+ + Prephenate -> CO2 + H2O + Phenylpyruvate | cytosol | 4.2.1.91 | WP_020073866.1 | -